Pathway: Two-component system - Azotobacter vinelandii CA
KEGG pathway avl02020
Organism: Azotobacter vinelandii CA (Prokaryotes > Bacteria > other Gammaproteobacteria > Azotobacter)
Derived from the reference map by orthology, which does not show that the pathway is active here.
Class: Environmental Information Processing > Signal transduction

Two-component signal transduction systems enable bacteria to sense, respond, and adapt to changes in their environment or in their intracellular state. Each two-component system consists of a sensor protein-histidine kinase (HK) and a response regulator (RR). In the prototypical two-component pathway, the sensor HK phosphorylates its own conserved His residue in response to a signal(s) in the environment. Subsequently, the phosphoryl group of HK is transferred onto a specific Asp residue on the RR. The activated RR can then effect changes in cellular physiology, often by regulating gene expression. Two-component pathways thus often enable cells to sense and respond to stimuli by inducing changes in transcription.

Interactions and regulation (reference wiring, genes placed by orthology):
  Orthophosphate is linked to phoR (relation type not given).
  phoR activates phoB by phosphorylation.
  phoB induces expression of AvCA_33820 [ALP].
  Potassium cation is linked to envZ/AvCA_46560 [envZ] (relation type not given).
  envZ/AvCA_46560 [envZ] activates ompR/AvCA_46550 [ompR] by phosphorylation.
  AvCA_15610 [cpxR]/AvCA_31150 [cpxR] induces expression of mucD.
  csrA induces expression of gacS.
  gacS activates gacA by phosphorylation.
  Copper is linked to AvCA_15520 [cusS] (relation type not given).
  AvCA_15520 [cusS] activates AvCA_15530 [cusR] by phosphorylation.
  AvCA_14320 [baeS] activates AvCA_14310 [baeR] by phosphorylation.
  AvCA_14310 [baeR] represses expression of AvCA_14330 [mdtA]/AvCA_28820 [mdtA], AvCA_14340 [mdtB]/AvCA_28810 [mdtB] and AvCA_14350 [mdtC]/AvCA_28790 [mdtC].
  L-Noradrenaline/L-Adrenaline activates AvCA_18640 [qseC].
  AvCA_18640 [qseC] activates AvCA_18630 [qseB] by phosphorylation.
  AvCA_18630 [qseB] induces expression of fliC, fliA, motA/motC, flhD and flhC.
  Potassium cation activates kdpD/AvCA_10590 [kdpD].
  kdpD/AvCA_10590 [kdpD] activates kdpE/AvCA_10580 [kdpE] by phosphorylation.
  tctE activates tctD by phosphorylation.
  tctD induces expression of tctA/AvCA_21270 [tctA], tctB/AvCA_21280 [tctB] and tctC/AvCA_05850 [tctC]/AvCA_49490 [tctC].
  Nitrogen is linked to ntrB (relation type not given).
  ntrB activates ntrC by phosphorylation.
  ntrC induces expression of glnA group (glnA, spuB, AvCA_34400 [glnA], AvCA_48880 [glnA]).
  AvCA_29000 [atoC] induces expression of AvCA_33780 [atoE] and aat1 group (aat1, phbA, bktA, AvCA_07370 [ACAT], AvCA_16380 [ACAT], AvCA_22240 [ACAT]).
  Succinate/(S)-Malate/L-Aspartate is linked to dctB2/dctB (relation type not given).
  dctB2/dctB activates dctD2/dctD by phosphorylation.
  dctD2/dctD induces expression of dctA-2 group (dctA-2, dctA-3, dctA-1, AvCA_49330 [dctA]).
  algB induces expression of algD.
  rpoN induces expression of pilA.
  L-Noradrenaline/L-Adrenaline is linked to AvCA_18640 [qseC] (relation type not given).
  The complex of cheA + AvCA_24380 [aer] group (AvCA_24380 [aer], AvCA_27960 [tsr], AvCA_27970 [tsr], AvCA_51670 [tsr], AvCA_24360 [mcp]) + cheW activates cheY and cheB by phosphorylation.
  cheB inhibits AvCA_24380 [aer] group by demethylation.
  cheR activates AvCA_24380 [aer] group by methylation.
  Fe-enterobactin is linked to AvCA_37040 [pfeS] (relation type not given).
  AvCA_37040 [pfeS] activates AvCA_37050 [pfeR] by phosphorylation.
  AvCA_37050 [pfeR] induces expression of AvCA_37010 [fepA]/AvCA_37020 [fepA].
  algR induces expression of algD.
  AvCA_12550 [regB] activates AvCA_12560 [regA] by phosphorylation.
  AvCA_12560 [regA] induces expression of AvCA_00360 [CYC], vnfA group (vnfA, nifA2, vnfA2, vnfA3, anfA, nifA), petA, petB, petC, ccoN, ccoO, ccoQ, ccoP, cydA/AvCA_11050 [cydA], cydB/AvCA_11040 [cydB] and AvCA_19870 [cydX].
  AvCA_15460 [sagS] activates AvCA_34350 [hptB] by phosphorylation.
  AvCA_34350 [hptB] activates AvCA_34360 [hsbR] by phosphorylation.
  AvCA_34360 [hsbR] inhibits AvCA_34370 [hsbA] by phosphorylation.
  AvCA_34370 [hsbA] inhibits flgM.
  flgM inhibits fliA.

Genes:
  phoR (AvCA_48530): phosphate regulon histidine protein kinase; PhoR [K07636; EC 2.7.13.3]
  phoB (AvCA_48520): phosphate regulon response regulator; PhoB [K07657]
  AvCA_33820: Alkaline phosphatase [K01077; EC 3.1.3.1]
  AvCA_12170: alkaline phosphatase [K01113; EC 3.1.3.1]
  AvCA_28890: periplasmic phosphate binding protein [K02040]
  pstS (AvCA_48600): Phosphate-binding protein PstS [K02040]
  AvCA_00690: acid phosphatase/vanadium-dependent haloperoxidase [K09474; EC 3.1.3.2]
  envZ (AvCA_05130): osmolarity-sensing histidine protein kinase, EnvZ [K07638; EC 2.7.13.3]
  AvCA_46560: periplasmic sensory histidine protein kinase [K07638; EC 2.7.13.3]
  ompR (AvCA_05120): osmolarity response regulator [K07659]
  AvCA_46550: response regulator [K07659]
  AvCA_15610: Response regulator, transciptional regulatory protein [K07662]
  AvCA_31150: Response regulator [K07662]
  mucD (AvCA_13730): HtrA serine protease [K04771; EC 3.4.21.107]
  AvCA_14320: periplasmic sensory histidine protein kinase [K07642; EC 2.7.13.3]
  AvCA_14310: Response regulator [K07664]
  AvCA_14330: Secretion protein HlyD family [K07799]
  AvCA_28820: secretion protein, HlyD family [K07799]
  AvCA_14340: acriflavin resistance protein AcrB/AcrD/AcrF family [K07788]
  AvCA_28810: acriflavin resistance protein, AcrB/AcrD/AcrF family [K07788]
  AvCA_14350: Acriflavin resistance protein, AcrB/AcrD/AcrF family [K07789]
  AvCA_28790: acriflavin resistance protein, AcrB/AcrD/AcrF family [K07789]
  AvCA_15520: heavy metal sensor histidine protein kinase, two-component [K07644; EC 2.7.13.3]
  AvCA_15530: heavy metal response regulator, two-component [K07665]
  AvCA_21140: hydroxyisourate hydrolase, transthyretin family protein [K07127; EC 3.5.2.17]
  AvCA_07350: putative sulfite oxidase subunit YedY [K07147; EC 1.8.-.-]
  AvCA_07340: putative sulfite oxidase subunit YedZ [K17247]
  AvCA_18640: sensory histidine protein kinase,two-component [K07645; EC 2.7.13.3]
  AvCA_18630: Response regulator, two-component [K07666]
  flhD (AvCA_24300): flagellar transcriptional activator [K02403]
  flhC (AvCA_24310): transcriptional activator FlhC [K02402]
  fliC (AvCA_27700): Flagellin [K02406]
  fliA (AvCA_27870): motility sigma factor 28 [K02405]
  motA (AvCA_24320): flagellar motor protein [K02556]
  motC (AvCA_27650): flagellar motor protein [K02556]
  AvCA_10590: sensory histidine protein kinase [K07646; EC 2.7.13.3]
  kdpD (AvCA_24520): osmosensory K+channel histidine protein kinase, KdpD [K07646; EC 2.7.13.3]
  AvCA_10580: Response regulator [K07667]
  kdpE (AvCA_24530): Response regulator KdpE [K07667]
  tctE (AvCA_49440): sensory histidine protein kinase TctE [K07649; EC 2.7.13.3]
  tctD (AvCA_49450): response regulator TctD [K07774]
  AvCA_21270: hypothetical protein [K07793]
  tctA (AvCA_49480): tripartite tricarboxylate transporter large protein [K07793]
  AvCA_21280: hypothetical protein [K07794]
  tctB (AvCA_49470): tripartite tricarboxylate transporter small protein [K07794]
  AvCA_05850: hypothetical protein [K07795]
  tctC (AvCA_49460): tripartite tricarboxylate transporter periplasmic receptor protein [K07795]
  AvCA_49490: Uncharacterized protein family UPF0065 [K07795]
  AvCA_00950: Cytochrome oxidase assembly protein [K02259; EC 1.17.99.9]
  dnaA (AvCA_00010): chromosomal replication initiation protein [K02313]
  AvCA_18850: hypothetical protein [K14205; EC 2.3.2.3]
  AvCA_39780: D-ala-D-ala dipeptidase [K08641; EC 3.4.13.22]
  AvCA_37040: sensory histidine protein kinase, two component [K19609; EC 2.7.13.3]
  AvCA_37050: Two-component response regulator [K19610]
  AvCA_37010: outer membrane receptor FepA [K19611]
  AvCA_37020: outer membrane receptor FepA [K19611]
  algR (AvCA_47610): encystment and alginate biosynthesis response regulator; AlgR [K08083]
  algD (AvCA_10970): GDP-mannose 6-dehydrogenase [K00066; EC 1.1.1.132]
  fdhA (AvCA_03810): formate dehydrogenase, alpha subunit [K08348; EC 1.17.5.3]
  gacS (AvCA_37090): alginate regulatory hybrid histidine protein kinase GacS [K07678; EC 2.7.13.3]
  gacA (AvCA_25030): Response regulator GacA [K07689]
  csrA (AvCA_34440): carbon storage regulator, CsrA [K03563]
  glnD (AvCA_39010): PII uridylyl-transferase [K00990; EC 2.7.7.59]
  ntrB (AvCA_45890): histidine protein kinase, nitrogen regulation protein NtrB (NR(II)) [K07708; EC 2.7.13.3]
  ntrC (AvCA_45900): nitrogen regulation protein, sigma 54-dependent response regulator NtrC (NR(I)) [K07712]
  AvCA_34400: glutamine synthetase catalytic domain family protein [K01915; EC 6.3.1.2]
  glnA (AvCA_45850): glutamine synthetase, type I; GlnA [K01915; EC 6.3.1.2]
  spuB (AvCA_48860): putative glutamine synthetase [K01915; EC 6.3.1.2]
  AvCA_48880: glutamine synthetase [K01915; EC 6.3.1.2]
  vnfA (AvCA_02780): vanadium nitrogenase sigma54-dependent transcriptional activator, VnfA [K02584]
  nifA2 (AvCA_26490): sigma54-dependent activator protein [K02584]
  vnfA2 (AvCA_33440): sigma54-dependent activator protein [K02584]
  vnfA3 (AvCA_47100): sigma54-dependent activator protein [K02584]
  anfA (AvCA_49020): sigma54-dependent transcriptional activator for the iron only nitrogenase, AnfA [K02584]
  nifA (AvCA_51000): Nif-specific sigma54-dependent transcriptional activator protein, NifA [K02584]
  cbrB (AvCA_42680): sigma54-dependent response regulator, CbrB [K07713]
  AvCA_29000: sigma54-dependent response regulator, two-component [K07714]
  AvCA_33780: Short chain fatty acid transporter family protein [K02106]
  AvCA_07370: Thiolase [K00626; EC 2.3.1.9]
  aat1 (AvCA_14260): beta-ketothiolase [K00626; EC 2.3.1.9]
  AvCA_16380: acetoacetyl-CoA thiolase [K00626; EC 2.3.1.9]
  AvCA_22240: acetyl-CoA acetyltransferase [K00626; EC 2.3.1.9]
  phbA (AvCA_23640): acetyl-CoA acetyltransferase [K00626; EC 2.3.1.9]
  bktA (AvCA_51590): acetyl-CoA acetyltransferase [K00626; EC 2.3.1.9]
  AvCA_52130: periplasmic binding protein [K08478]
  dctB2 (AvCA_03690): C4-dicarboxylate sensory histidine protein kinase, two component; DctB2 [K10125; EC 2.7.13.3]
  dctB (AvCA_18010): C4-dicarboylate transport sensory histidine protein kinase, two-component; DctB [K10125; EC 2.7.13.3]
  dctD2 (AvCA_03680): C4 dicarboxylate two-component response regulator, sigma54-dependent; DctD2 [K10126]
  dctD (AvCA_18020): sigma54-dependent response regulator of C4 dicarboxylate transport, two component; DctD [K10126]
  dctA-2 (AvCA_09460): C4-dicarboxylate transport protein [K11103]
  dctA-3 (AvCA_31210): C4-dicarboxylate transport protein [K11103]
  dctA-1 (AvCA_33260): C4-dicarboxylate transporter DctA [K11103]
  AvCA_49330: Sodium:dicarboxylate symporter [K11103]
  rpoN (AvCA_12790): RNA polymerase factor sigma-54 [K03092]
  pilA (AvCA_12104): fimbrial protein [K02650]
  algB (AvCA_11120): Response regulator, sigma54-dependent regulatory protein; AlgB [K11384]
  hoxK (AvCA_50590): Uptake hydrogenase small subunit (Precursor), HoxK [K06282; EC 1.12.99.6]
  hoxG (AvCA_50580): Membrane bound nickel-dependent hydrogenase, large subunit, HoxG [K06281; EC 1.12.99.6]
  hoxZ (AvCA_50570): Ni/Fe-hydrogenase, b-type cytochrome subunit, HoxZ [K03620]
  cheR (AvCA_24390): protein-glutamate O-methyltransferase. chemotaxis protein [K00575; EC 2.1.1.80]
  AvCA_24360: chemotaxis sensory transducer [K03406]
  AvCA_27960: methyl accepting chemotaxis sensory transducer [K05874]
  AvCA_27970: chemotaxis sensory transducer [K05874]
  AvCA_51670: methyl accepting chemotaxis sensory transducer [K05874]
  AvCA_24380: aerotaxis receptor Aer [K03776]
  cheW (AvCA_24350): Chemotaxis protein [K03408]
  cheA (AvCA_24340): Chemotaxis sensory histidine protein kinase; CheA [K03407; EC 2.7.13.3]
  cheY (AvCA_27950): Response regulator CheY [K03413]
  cheB (AvCA_27980): chemotaxis response regulator; CheB [K03412; EC 3.1.1.61, 3.5.1.44]
  pilG (AvCA_03180): type IV pili response regulator, PilG [K02657]
  dctP (AvCA_03650): TRAP dicarboxylate transporter-periplasmic solute receptor subunit; DctP [K11688]
  dctQ (AvCA_03640): TRAP dicarboxylic acid transporter, small integral-membrane component, DctQ [K11689]
  dctM (AvCA_03630): TRAP dicarboxylate transporter, large integral membrane subunit; DctM [K11690]
  fleQ (AvCA_34380): sigma54-dependent activator protein, FleQ [K10941]
  AvCA_07290: amino acid ABC transporter, ATP binding component [K10004; EC 7.4.2.1]
  AvCA_07300: amino acid ABC transporter, permease protein [K10002]
  AvCA_07310: Amino acid ABC transporter, permease protein [K10003]
  AvCA_07320: amino acid ABC transporter, perplasmic binding protein [K10001]
  AvCA_07280: L-asparaginase, type II [K05597; EC 3.5.1.38]
  AvCA_22000: transcriptional regulator, Crp/Fnr family [K10914]
  crp (AvCA_46100): cAMP-regulatory protein [K10914]
  AvCA_12550: periplasmic sensory histidine protein kinase [K15011; EC 2.7.13.3]
  AvCA_12560: Response regulator RegA/PrrA/ActR type [K15012]
  petA (AvCA_13060): ubiquinol-cytochrome c reductase, iron-sulfur subunit [K00411; EC 7.1.1.8]
  petB (AvCA_13070): Cytochrome b/b6 [K00412]
  petC (AvCA_13080): ubiquinol--cytochrome c reductase, cytochrome c1 [K00413]
  AvCA_00360: Cytochrome c-551 [K08738]
  ccoN (AvCA_20010): cbb3-type cytochrome c oxidase subunit I [K00404; EC 7.1.1.9]
  ccoO (AvCA_20000): cytochrome c oxidase, cbb3-type, subunit II [K00405]
  ccoQ (AvCA_19990): cytochrome c oxidase, cbb3-type, subunit IV [K00407]
  ccoP (AvCA_19980): cytochrome c oxidase, cbb3-type, subunit III [K00406]
  AvCA_11050: Cytochrome bd ubiquinol oxidase, subunit I [K00425; EC 7.1.1.7]
  cydA (AvCA_19890): Cytochrome bd ubiquinol oxidase, subunit I [K00425; EC 7.1.1.7]
  AvCA_11040: Cytochrome bd ubiquinol oxidase, subunit II [K00426; EC 7.1.1.7]
  cydB (AvCA_19880): Cytochrome bd ubiquinol oxidase, subunit II [K00426; EC 7.1.1.7]
  AvCA_19870: hypothetical protein [K00424; EC 7.1.1.7]
  eexF (AvCA_16260): Type I secretion outer membrane protein [K12340]
  AvCA_30130: Polysaccharide export protein [K01991]
  ptpA (AvCA_14790): Low molecular weight phosphotyrosine protein phosphatase [K25307; EC 3.1.3.48]
  AvCA_29890: Low molecular weight phosphotyrosine protein phosphatase [K25307; EC 3.1.3.48]
  AvCA_29900: Protein-tyrosine kinase wzz family protein [K16692; EC 2.7.10.3]
  AvCA_01100: ECF sigma factor, FecI family [K23514]
  AvCA_21550: ECF sigma factor, FecI family [K23514]
  AvCA_22650: RNA polymerase sigma factor, ECF subfamily [K23514]
  AvCA_40940: RNA polymerase sigma factor, FecI family [K23514]
  AvCA_44150: FecI-like iron uptake RNA polymerase sigma factor [K23514]
  AvCA_47170: RNA polymerase sigma factor, FecI family [K23514]
  AvCA_01110: Anti-sigma factor, FecR family [K07165]
  AvCA_02240: anti-sigma factor, FecR family [K07165]
  AvCA_03880: Anti-sigma factor protein, FecR family [K07165]
  AvCA_10460: Anti-sigma factor, FecR family [K07165]
  AvCA_17700: anti-sigma factor, FecR family [K07165]
  AvCA_21540: Anti-sigma factor, FecR family [K07165]
  AvCA_22640: Anti-sigma factor protein, FecR family [K07165]
  AvCA_40930: Anti-sigma factor protein, FecR family [K07165]
  AvCA_44140: PupR/FecR-like anti-sigma factor protein [K07165]
  AvCA_45010: Anti-sigma factor, FecR-like protein [K07165]
  AvCA_47180: Anti-sigma factor, FecR family [K07165]
  AvCA_15460: membrane sensor hybrid histidine protein kinase [K20973; EC 2.7.13.3]
  AvCA_34350: histidine-containing phosphotransfer protein [K20976]
  AvCA_34360: Response regulator [K20977]
  AvCA_34370: antisigma-factor antagonist STAS domain protein [K20978]
  flgM (AvCA_23980): Anti-sigma-28 factor [K02398]
